Fatty acid oxidation in Staphylococcus aureus M1188
Subsystem of AGORA2 Staphylococcus aureus M1188, a genome-scale metabolic model of Staphylococcus aureus M1188, version 2.01. It holds 9 reactions and 8 genes.

- Acetyl-CoA + Butanoyl-CoA ⇌ 3-Oxohexanoyl-CoA + CoA in the cytosol. acetyl-CoA C-acyltransferase (butanoyl-CoA) (r) (EC 2.3.1.16), encoded by (U71_RS16270 or U71_RS04395 or U71_RS16855) or (U71_RS04395 or U71_RS16855).
- Acetyl-CoA + Hexanoyl-CoA (n-C6:0CoA) ⇌ 3-Oxooctanoyl-CoA + CoA in the cytosol. acetyl-CoA C-acyltransferase (hexanoyl-CoA) (r) (EC 2.3.1.16), encoded by U71_RS04395 or U71_RS16855 or U71_RS16270.
- Acetyl-CoA + Octanoyl-CoA (n-C8:0CoA) ⇌ 3-Oxodecanoyl-CoA + CoA in the cytosol. acetyl-CoA C-acyltransferase (octanoyl-CoA) (r) (EC 2.3.1.16), encoded by U71_RS16270 or U71_RS16855 or U71_RS04395.
- Acetyl-CoA + Decanoyl-CoA (n-C10:0CoA) ⇌ 3-Oxododecanoyl-CoA + CoA in the cytosol. acetyl-CoA C-acyltransferase (decanoyl-CoA) (r) (EC 2.3.1.16), encoded by U71_RS16270 or U71_RS04395 or U71_RS16855.
- Acetyl-CoA + Dodecanoyl-CoA (n-C12:0CoA) ⇌ 3-Oxotetradecanoyl-CoA + CoA in the cytosol. acetyl-CoA C-acyltransferase (dodecanoyl-CoA) (r) (EC 2.3.1.16), encoded by U71_RS16270 or U71_RS16855 or U71_RS04395.
- Acetyl-CoA + Tetradecanoyl-CoA (n-C14:0CoA) ⇌ 3-oxopalmitoyl-CoA(4-) + CoA in the cytosol. acetyl-CoA C-acyltransferase (tetradecanoyl-CoA) (r) (EC 2.3.1.16), encoded by U71_RS04395 or U71_RS16855 or U71_RS16270.
- Acetyl-CoA + ATP + Bicarbonate → ADP + H+ + Malonyl-CoA + phosphate in the cytosol. Acetyl Coenzyme A Carboxylase (EC 6.4.1.2), encoded by U71_RS09670 or U71_RS09675.
- acyl carrier protein + Malonyl-CoA ⇌ CoA + Malonyl-[acyl-carrier protein] in the cytosol. Malonyl Coenzyme A-Acp Transacylase (EC 2.3.1.85), encoded by U71_RS07510.
- acyl carrier protein + Acetyl-CoA ⇌ Acetyl-ACP + CoA in the cytosol. Acetyl Coenzyme A Acp Transacylase (EC 2.3.1.38), encoded by U71_RS06295 and U71_RS06300.